Two-component system - Sporosarcina sp. ANT_H38
KEGG pathway spoh02020
Organism: Sporosarcina sp. ANT_H38 (Prokaryotes > Bacteria > Bacilli > Sporosarcina)
Projected from a reference pathway through KEGG orthologs, so not all of it need apply to this organism.
Only part of this genome's gene assignments is listed here.
Class: Environmental Information Processing > Signal transduction

Interactions and regulation (reference wiring, genes placed by orthology)
Orthophosphate is linked to walK (relation type not given).
walK activates ompR by phosphorylation.
ompR induces expression of phoA.
comP activates citB by phosphorylation.
Potassium cation activates GGGNBK_10485 [kdpD].
citB induces expression of citB.
walK activates yycF by phosphorylation.
ompR induces expression of ctaA.
nreC induces expression of nreC.
baeS activates ompR by phosphorylation.
ompR induces expression of lolD and salY.
cheR activates GGGNBK_05885 [mcp] by methylation.
GGGNBK_06830 [kinA] activates GGGNBK_03700 [spo0F] by phosphorylation.
flgM inhibits fliA.

Genes
sfcA (GGGNBK_05985): malate dehydrogenase (oxaloacetate-decarboxylating) [K00027; EC 1.1.1.38]
sfcA (GGGNBK_16810): malate dehydrogenase (oxaloacetate-decarboxylating) [K00027; EC 1.1.1.38]
appC (GGGNBK_20785): cytochrome bd ubiquinol oxidase subunit I [K00425; EC 7.1.1.7]
appB (GGGNBK_20780): cytochrome bd ubiquinol oxidase subunit II [K00426; EC 7.1.1.7]
cheR (GGGNBK_09950): chemotaxis protein methyltransferase CheR [K00575; EC 2.1.1.80]
paaJ (GGGNBK_03640): acetyl-CoA C-acetyltransferase [K00626; EC 2.3.1.9]
paaJ (GGGNBK_08305): Acetyl-CoA acetyltransferase [K00626; EC 2.3.1.9]
phoA (GGGNBK_02495): alkaline phosphatase [K01077; EC 3.1.3.1]
kdpA (GGGNBK_10475): potassium-transporting ATPase potassium-binding subunit [K01546]
kdpB (GGGNBK_10470): potassium-transporting ATPase ATP-binding subunit [K01547; EC 7.2.2.6]
kdpC (GGGNBK_10465): potassium-transporting ATPase KdpC subunit [K01548]
wecB (GGGNBK_03800): UDP-N-acetylglucosamine 2-epimerase (non-hydrolysing) [K01791; EC 5.1.3.14]
glnA (GGGNBK_11020): glutamine synthetase [K01915; EC 6.3.1.2]
glnA (GGGNBK_12040): glutamine synthetase [K01915; EC 6.3.1.2]
ctaA (GGGNBK_07135): heme a synthase [K02259; EC 1.17.99.9]
dnaA (GGGNBK_01255): chromosomal replication initiator protein [K02313]
flgM (GGGNBK_06225): negative regulator of flagellin synthesis FlgM [K02398]
fliA (GGGNBK_07960): RNA polymerase sigma factor FliA [K02405]
GGGNBK_03700: Response regulator [K02490]
GGGNBK_06830: histidine kinase [K02491; EC 2.7.13.3]
motA (GGGNBK_20475): chemotaxis protein MotA [K02556]
rpoN (GGGNBK_00595): RNA polymerase sigma-54 factor [K03092]
GGGNBK_05885: HAMP domain-containing protein [K03406]
cheA (GGGNBK_07935): two-component system, chemotaxis family, sensor kinase CheA [K03407; EC 2.7.13.3]
csrA (GGGNBK_06255): carbon storage regulator [K03563]
degQ (GGGNBK_00180): serine protease Do [K04771; EC 3.4.21.107]
walK (GGGNBK_15650): two-component system, OmpR family, phosphate regulon sensor histidine kinase PhoR [K07636; EC 2.7.13.3]
GGGNBK_10485: histidine kinase [K07646; EC 2.7.13.3]
walK (GGGNBK_01120): two-component system, OmpR family, sensor histidine kinase VicK [K07652; EC 2.7.13.3]
ompR (GGGNBK_15655): two-component system, OmpR family, alkaline phosphatase synthesis response regulator PhoP [K07658]
yycF (GGGNBK_01125): two-component system, OmpR family, response regulator VicR [K07668]
citB (GGGNBK_06050): two-component system, NarL family, response regulator DegU [K07692]
nreC (GGGNBK_03050): two-component system, NarL family, response regulator NreC [K07696]
spo0A (GGGNBK_10660): two-component system, response regulator, stage 0 sporulation protein A [K07699]
ompR (GGGNBK_09790): two-component system, OmpR family, response regulator ResD [K07775]
comP (GGGNBK_06045): two-component system, NarL family, sensor histidine kinase DegS [K07777; EC 2.7.13.3]
tctA (GGGNBK_03100): putative tricarboxylic transport membrane protein [K07793]
tctB (GGGNBK_03105): putative tricarboxylic transport membrane protein [K07794]
lolD (GGGNBK_11095): hemin transport system ATP-binding protein [K09814; EC 7.6.2.-]
desA (GGGNBK_00580): acyl-lipid omega-6 desaturase (Delta-12 desaturase) [K10255; EC 1.14.19.23, 1.14.19.45]
citB (GGGNBK_02845): two-component system, NarL family, response regulator LiaR [K11618]
liaF (GGGNBK_02855): lia operon protein LiaF [K11622]
ompR (GGGNBK_02965): two-component system, OmpR family, bacitracin resistance response regulator BceR [K11630]
baeS (GGGNBK_06120): two-component system, OmpR family, sensor histidine kinase YxdK [K11633; EC 2.7.13.3]
ompR (GGGNBK_06115): two-component system, OmpR family, response regulator YxdJ [K11634]
lolD (GGGNBK_06125): putative ABC transport system ATP-binding protein [K11635]
salY (GGGNBK_06130): putative ABC transport system permease protein [K11636]
dctP (GGGNBK_05935): DctP family TRAP transporter solute-binding subunit [K11688]
GGGNBK_05940: TRAP transporter small permease [K11689]
baeS (GGGNBK_19530): two-component system, OmpR family, sensor histidine kinase CiaH [K14982; EC 2.7.13.3]
yoaR (GGGNBK_22530): vancomycin resistance protein VanW [K18346]
ompR (GGGNBK_02930): two-component system, OmpR family, response regulator ArlR [K18941]
